Amino sugar and nucleotide sugar metabolism in Laribacter hongkongensis
Subsystem of 168471.0 (lanl/friendlyNets), a genome-scale metabolic model of Laribacter hongkongensis. It holds 9 reactions and 7 genes.
The model file names no subsystems; reactions are grouped by the subsystem or pathway that their identifiers have in BiGG, VMH, KEGG or MetaCyc, so a group may be only a fragment of its pathway.

- CDP-glucose → CDP-4-dehydro-6-deoxy-D-glucose + H2O in the cytosol. CDPglucose 4,6-hydro-lyase (EC 4.2.1.45), encoded by WP_172622978.1.
- NADP + UDP-MurNAc ⇌ UDP-N-acetylglucosamine enolpyruvate + NADPH + H+ in the cytosol. UDP-N-acetylmuramate:NADP+ oxidoreductase (EC 1.1.1.158, 1.3.1.98), encoded by WP_088861297.1.
- Chitobiose + H2O → 2 N-Acetyl-D-glucosamine in the cytosol. chitobiose N-acetylglucosaminohydrolase (EC 3.2.1.52), encoded by WP_088860827.1.
- D-Glucosamine1-phosphate + Acetyl-CoA → N-Acetyl-D-glucosamine1-phosphate + CoA + H+ in the cytosol. Acetyl-CoA:D-glucosamine-1-phosphate N-acetyltransferase (EC 2.3.1.157), encoded by WP_088861658.1 and WP_088861658.1.
- UTP + N-Acetyl-D-glucosamine1-phosphate → PPi + UDP-N-acetylglucosamine in the cytosol. UTP:N-acetyl-alpha-D-glucosamine-1-phosphate uridylyltransferase (EC 2.7.7.23), encoded by WP_088861658.1 and WP_088861658.1.
- H2O + UDP-N-acetylglucosamine → N-Acetyl-D-mannosamine + UDP in the cytosol. UDP-N-acetyl-D-glucosamine 2-epimerase (EC 3.2.1.183, 5.1.3.14), encoded by WP_088860783.1.
- UDP-N-acetylglucosamine ⇌ UDP-N-acetyl-D-mannosamine in the cytosol. UDP-N-acetyl-D-glucosamine 2-epimerase (EC 5.1.3.14), encoded by WP_088860783.1.
- UDP-N-acetylglucosamine + Phosphoenolpyruvate → Phosphate + UDP-N-acetylglucosamine enolpyruvate in the cytosol. Phosphoenolpyruvate:UDP-N-acetyl-D-glucosamine 1-carboxyvinyl-transferase (EC 2.5.1.7), encoded by WP_088861308.1.
- D-Glucosamine1-phosphate ⇌ D-Glucosamine phosphate in the cytosol. D-Glucosamine 1-phosphate 1,6-phosphomutase (EC 5.4.2.10), encoded by WP_012698339.1.

Genes: WP_172622978.1, WP_088860783.1, WP_088861297.1, WP_088861308.1, WP_088860827.1, WP_088861658.1, WP_012698339.1